One subsystem of Path2Models BMID000000141951, a genome-scale metabolic model of Lactobacillus plantarum (strain ATCC BAA-793 / NCIMB 8826 / WCFS1): 15 reactions and 14 genes.
The model assigns no subsystems; reactions are grouped by the KEGG pathway of their KEGG reaction, so a group may be only a fragment of its pathway. Arrows are two-way because the pipeline did not curate directions.

- H(+) + CoA + (3S)-3-hydroxy-3-methylglutaryl-CoA(5-) <=> acetoacetyl-CoA(4-) + H2O + acetyl-CoA(4-) in the intracellular. acetyl-CoA:acetoacetyl-CoA C-acetyltransferase (thioester-hydrolysing, carboxymethyl-forming) (EC 2.3.3.10, 4.1.3.5), encoded by lp_2067. KEGG R01978.
- H(+) + pyruvate + D-glyceraldehyde 3-phosphate <=> CO(2) + 1-deoxy-D-xylulose 5-phosphate(2-) in the intracellular. 1-Deoxy-D-xylulose-5-phosphate pyruvate-lyase (carboxylating) (EC 2.2.1.7), encoded by lp_2610. KEGG R05636.
- H(+) + CO(2) + ADP + Isopentenyl diphosphate + phosphate <=> ATP + (R)-Mevalonate-5-diphosphate in the intracellular. ATP:(R)-5-diphosphomevalonate carboxy-lyase (adding ATP; isopentenyl-diphosphate-forming) (EC 4.1.1.33), encoded by lp_1734. KEGG R01121.
- (R)-Mevalonate-5-diphosphate + ADP <=> H(+) + ATP + (R)-5-phosphonatomevalonate(3-) in the intracellular. ATP:(R)-5-phosphomevalonate phosphotransferase (EC 2.7.4.2), encoded by lp_1733. KEGG R03245.
- H(+) + (R)-5-phosphonatomevalonate(3-) + ADP <=> ATP + (R)-mevalonate in the intracellular. ATP:(R)-mevalonate 5-phosphotransferase (EC 2.7.1.36), encoded by lp_1735. KEGG R02245.
- 2 H(+) + 2 NADH(2-) + (3S)-3-hydroxy-3-methylglutaryl-CoA(5-) <=> CoA + (R)-mevalonate + 2 NAD(+) in the intracellular. (R)-Mevalonate:NAD+ oxidoreductase (CoA-acetylating) (EC 1.1.1.88), encoded by lp_0447. KEGG R02081.
- 2 H(+) + (3S)-3-hydroxy-3-methylglutaryl-CoA(5-) + 2 NADPH <=> CoA + (R)-mevalonate + 2 NADP(+) in the intracellular. (R)-Mevalonate:NADP+ oxidoreductase (CoA acylating) (EC 1.1.1.34), encoded by lp_0447. KEGG R02082.
- H(+) + 4-CDP-2-C-methyl-D-erythritol 2-phosphate + ADP <=> 4-CDP-2-C-methyl-D-erythritol(2-) + ATP in the intracellular. ATP:4-(Cytidine 5'-diphospho)-2-C-methyl-D-erythritol 2-phosphotransferase (EC 2.7.1.148), encoded by lp_0460. KEGG R05634.
- H(+) + diphosphate(3-) + 4-CDP-2-C-methyl-D-erythritol(2-) <=> H(+) + 2-C-methyl-D-erythritol 4-phosphate(2-) + CTP(3-) in the intracellular. CTP: 2-C-Methyl-D-erythritol 4-phosphate cytidylyltransferase (EC 2.7.7.60), encoded by lp_1816. KEGG R05633.
- Dimethylallyl diphosphate <=> Isopentenyl diphosphate in the intracellular. Isopentenyl-diphosphate delta3-delta2-isomerase (EC 5.3.3.2), encoded by lp_1732. KEGG R01123.
- Dimethylallyl diphosphate + Isopentenyl diphosphate <=> Geranyl diphosphate + diphosphate(3-) in the intracellular. GPPSYN-RXN (EC 2.5.1.1, 2.5.1.10, 2.5.1.29), encoded by lp_1602. KEGG R01658.
- Geranyl diphosphate + Isopentenyl diphosphate <=> diphosphate(3-) + Farnesyl diphosphate in the intracellular. Geranyl-diphosphate:isopentenyl-diphosphate geranyltrans-transferase (EC 2.5.1.1, 2.5.1.10, 2.5.1.29), encoded by lp_1602. KEGG R02003.
- Farnesyl diphosphate + 8 Isopentenyl diphosphate <=> 8 diphosphate(3-) + Undecaprenyl diphosphate in the intracellular. (2E,6E)-farnesyl-diphosphate:isopentenyl-diphosphate cistransferase (adding 8 isopentenyl units) (EC 2.5.1.31), encoded by lp_2051. KEGG R06447.
- Farnesyl diphosphate + Isopentenyl diphosphate <=> diphosphate(3-) + Geranylgeranyl diphosphate in the intracellular. trans,trans-Farnesyl-diphosphate:isopentenyl-diphosphate farnesyltranstransferase (EC 2.5.1.29), encoded by lp_1602. KEGG R02061.
- Farnesyl diphosphate + 4 Isopentenyl diphosphate <=> 4 diphosphate(3-) + all-trans-Heptaprenyl diphosphate in the intracellular. (2E,6E)-farnesyl-diphosphate:isopentenyl-diphosphate farnesyltranstransferase (adding 4 isopentenyl units) (EC 2.5.1.30), encoded by lp_1066 or lp_1067 or lp_1134. KEGG R09247.

Subsystem: Terpenoid backbone biosynthesis